Organism: Saccharomyces cerevisiae S288C
Source: YMDB

Proteins:
Probable 1-acyl-sn-glycerol-3-phosphate acyltransferase (SLC1, YDL052C, P33333); Glycerol-3-phosphate O-acyltransferase 1 (GPT1, YBL011W, P32784); Glycerol-3-phosphate O-acyltransferase 2 (GPT2, YKR067W, P36148); Lysophospholipid acyltransferase (ALE1, YOR175C, Q08548); CDP-diacylglycerol--glycerol-3-phosphate 3-phosphatidyltransferase (PGS1, YCL004W, P25578); Phosphatidate cytidylyltransferase (CDS1, YBR029C, P38221); Cardiolipin synthase (CRD1, YDL142C, Q07560); Lipase 5 (TGL5, YOR081C, Q12043); Lipase 4 (TGL4, YKR089C, P36165); Phosphatidylglycerophosphatase GEP4, mitochondrial (GEP4, YHR100C, P38812); Taz1p (N1NWI7); Cld1p (N1P9W4); Mitochondrial distribution and morphology protein 35 (MDM35, YKL053C-A, O60200); Mitochondrial distribution and morphology protein 10 (MDM10, YAL010C, P18409); Maintenance of mitochondrial morphology protein 1 (MMM1, YLL006W, P41800); Mitochondrial distribution and morphology protein 34 (MDM34, YGL219C, P53083); Phosphatidate cytidylyltransferase, mitochondrial (TAM41, YGR046W, P53230); Protein UPS1, mitochondrial (UPS1, YLR193C, Q05776); Lysophosphatidic acid:oleoyl-CoA acyltransferase 1 (LOA1, YPR139C, Q06508); Mitochondrial distribution and morphology protein 12 (MDM12, YOL009C, Q92328)

Metabolites:
Coenzyme A; Glycerol 3-phosphate; Pyrophosphate; LPA(16:0/0:0); Cytidine triphosphate; Palmityl-CoA; Dihydroxyacetone phosphate; Cytidine monophosphate; NADPH; NADP; hexadec-2-enoyl-CoA; palmitoyl-CoA; hydron; water; phosphate; PA(16:0/16:1(9Z)); CL(12:0/14:1(11Z)/16:1(11Z)/20:0); 1-MLCL(0:0/16:0/16:0/16:0); 2-MLCL(16:0/16:0/16:0/0:0); CDP-DG(12:0/14:1(11Z)); CDP-DG(16:1(11Z)/20:0); PA(12:0/14:1(11Z)); PGP(16:0/16:0); PG(16:0/16:0); Glycerone phosphate

Reactions of these enzymes among the pathway's metabolites:
1. PA(12:0/14:1(11Z)) + Hydrogen Ion + Cytidine triphosphate => Pyrophosphate + CDP-DG(12:0/14:1(11Z)); enzyme: Phosphatidate cytidylyltransferase (CDS1), Phosphatidate cytidylyltransferase, mitochondrial (TAM41)
2. CDP-DG(12:0/14:1(11Z)) + Glycerol 3-phosphate => PGP(16:0/16:0) + Hydrogen Ion + Cytidine monophosphate; enzyme: CDP-diacylglycerol--glycerol-3-phosphate 3-phosphatidyltransferase (PGS1)
3. PGP(16:0/16:0) + water => phosphate + PG(16:0/16:0); enzyme: Phosphatidylglycerophosphatase GEP4, mitochondrial (GEP4)
4. PG(16:0/16:0) + CDP-DG(16:1(11Z)/20:0) => Cytidine monophosphate + Hydrogen Ion + CL(12:0/14:1(11Z)/16:1(11Z)/20:0); enzyme: Cardiolipin synthase (CRD1)
5. CL(12:0/14:1(11Z)/16:1(11Z)/20:0) => 1-MLCL(0:0/16:0/16:0/16:0); enzyme: Cld1p (N1P9W4)
6. 2-MLCL(16:0/16:0/16:0/0:0) => CL(12:0/14:1(11Z)/16:1(11Z)/20:0); enzyme: Taz1p (N1NWI7)

Pathway: Cardiolipin Biosynthesis CL(12:0/14:1(11Z)/16:1(11Z)/20:0) (PW006439)